Coprococcus_catus_GD/7_SEED_model (LuisSoares/MMinte): One carbon pool by folate
Organism: Pseudocoprococcus catus GD/7
9 reactions and 8 genes.
The model file names no subsystems; reactions are grouped by the subsystem or pathway that their identifiers have in BiGG, VMH, KEGG or MetaCyc, so a group may be only a fragment of its pathway.

1. 5,10-methylenetetrahydrofolate:NADP+ oxidoreductase, EC 1.5.1.5
   NADP + 5-10-Methylenetetrahydrofolate <=> NADPH + 5-10-Methenyltetrahydrofolate  (cytosol_0)
   Genes: fig|717962.3.peg.1902 and fig|717962.3.peg.1902

2. 5,10-Methenyltetrahydrofolate 5-hydrolase(decyclizing), EC 3.5.4.9
   H2O + 5-10-Methenyltetrahydrofolate <=> H+ + 10-Formyltetrahydrofolate  (cytosol_0)
   Genes: fig|717962.3.peg.1903 or (fig|717962.3.peg.1902 and fig|717962.3.peg.1902)

3. Formate:tetrahydrofolate ligase (ADP-forming), EC 6.3.4.3
   ATP + Formate + Tetrahydrofolate <=> ADP + Phosphate + 10-Formyltetrahydrofolate  (cytosol_0)
   Genes: fig|717962.3.peg.1903

4. rxn03005, EC 2.1.2.2
   2 H+ + Tetrahydrofolate + N-Formyl-GAR <=> H2O + 5-10-Methenyltetrahydrofolate + GAR  (cytosol_0)
   Genes: fig|717962.3.peg.2816

5. S Aminomethyldihydrolipoylprotein 6S tetrahydrofolate aminomethyltransferase ammonia forming, EC 2.1.2.10
   H2O + 5-10-Methenyltetrahydrofolate <=> H+ + 5-Formyltetrahydrofolate  (cytosol_0)
   Genes: fig|717962.3.peg.2816

6. 5-Formyltetrahydrofolate:L-glutamate N-formiminotransferase, EC 2.1.2.5
   L-Glutamate + 5-Formyltetrahydrofolate <=> H+ + Tetrahydrofolate + N-Formyl-L-glutamate  (cytosol_0)
   Genes: RefSeq.717962.3.FP929038.CDS.2536311.2537267.rev or fig|717962.3.peg.2403

7. 5,6,7,8-Tetrahydrofolate:NADP+ oxidoreductase, EC 1.5.1.3
   NADP + Tetrahydrofolate <=> NADPH + H+ + Dihydrofolate  (cytosol_0)
   Genes: RefSeq.717962.3.FP929038.CDS.2524904.2525425.rev or fig|717962.3.peg.2392

8. Dihydrofolate:NADP+ oxidoreductase, EC 1.5.1.3
   NADP + Dihydrofolate <=> NADPH + H+ + Folate  (cytosol_0)
   Genes: RefSeq.717962.3.FP929038.CDS.2524904.2525425.rev or fig|717962.3.peg.2392

9. 5-Formyltetrahydrofolate cyclo-ligase (ADP-forming), EC 6.3.3.2
   ATP + 5-Formyltetrahydrofolate => ADP + Phosphate + 5-10-Methenyltetrahydrofolate  (cytosol_0)
   Genes: fig|717962.3.peg.1624

Genes: fig|717962.3.peg.1902, RefSeq.717962.3.FP929038.CDS.2536311.2537267.rev, fig|717962.3.peg.2403, fig|717962.3.peg.1903, fig|717962.3.peg.1624, fig|717962.3.peg.2816, RefSeq.717962.3.FP929038.CDS.2524904.2525425.rev, fig|717962.3.peg.2392